MetaCyc:S-adenosyl-L-methionine salvage II in an organism or community that the file does not name
Subsystem of Model Exported from COBRA Toolbox (emilpaulitz/PCM), a genome-scale metabolic model of an organism or community that the file does not name. It holds 3 reactions and 1 gene.

- H2O, water + Adenosylhomocysteine + 0.44804 prot_standard → Adenosine + Homocysteine in the chloroplast. S-adenosyl-L-homocysteine hydrolase (EC 3.13.2.1), no gene assigned. Rhea 21708, 21709; KEGG R00192; MetaNetX MNXR190611. Evidence and GPR from Uniprot or BRENDA
- 5-Methyltetrahydropteroyltri-L-glutamate + Homocysteine + 35.1426 prot_G01356 → L-Methionine + Tetrahydropteroyltri-L-glutamate in the chloroplast. 5-Methyltetrahydropteroyltri-L-glutamate:L-homocysteine S-methyltransferase (EC 2.1.1.14), encoded by ATBur_0_5G28500. Rhea 21196, 21197; KEGG R04405; MetaNetX MNXR145603.
- H2O, water + Adenosine 5-triphosphate + L-Methionine + 0.44804 prot_standard → Orthophosphate + Diphosphate, Pyrophosphate + S-Adenosylmethionine in the chloroplast. ATP:L-methionine S-adenosyltransferase (EC 2.5.1.6), no gene assigned. Rhea 21080, 21081; KEGG R00177; MetaNetX MNXR198486. Evidence and GPR from Uniprot or BRENDA